Pathway: Biotin metabolism - Acinetobacter baumannii BJAB0715
KEGG pathway abab00780
Organism: Acinetobacter baumannii BJAB0715 (Prokaryotes > Bacteria > other Gammaproteobacteria > Acinetobacter)
Derived from the reference map by orthology, which does not show that the pathway is active here.
Class: Metabolism > Metabolism of cofactors and vitamins

[Pimeloyl-ACP biosynthesis, BioC-BioH pathway, malonyl-ACP => pimeloyl-ACP (module M00572, complete in this genome)]
(1) Malonyl-[acyl-carrier protein] => Malonyl-[acp] methyl ester. S-Adenosyl-L-methionine + Malonyl-[acyl-carrier protein] <=> S-Adenosyl-L-homocysteine + Malonyl-[acp] methyl ester (R09543, EC 2.1.1.197). Catalysed by malonyl-CoA O-methyltransferase: BJAB0715_00800.
(2) Malonyl-[acp] methyl ester => 3-Ketoglutaryl-[acp] methyl ester. Malonyl-[acp] methyl ester + Malonyl-[acyl-carrier protein] <=> 3-Ketoglutaryl-[acp] methyl ester + CO2 + Acyl-carrier protein (R10115, EC 2.3.1.41). Catalysed by 3-oxoacyl-[acyl-carrier-protein] synthase I: BJAB0715_00850.
(3) 3-Ketoglutaryl-[acp] methyl ester => 3-Hydroxyglutaryl-[acp] methyl ester. 3-Ketoglutaryl-[acp] methyl ester + NADPH + H+ <=> 3-Hydroxyglutaryl-[acp] methyl ester + NADP+ (R10116, EC 1.1.1.100). Catalysed by 3-oxoacyl-[acyl-carrier protein] reductase: BJAB0715_00810, BJAB0715_01632, BJAB0715_02116, BJAB0715_02312.
(4) 3-Hydroxyglutaryl-[acp] methyl ester => Enoylglutaryl-[acp] methyl ester. 3-Hydroxyglutaryl-[acp] methyl ester <=> Enoylglutaryl-[acp] methyl ester + H2O (R10117, EC 4.2.1.59). Catalysed by 3-hydroxyacyl-[acyl-carrier-protein] dehydratase: BJAB0715_02236.
(5) Enoylglutaryl-[acp] methyl ester => Glutaryl-[acp] methyl ester. Enoylglutaryl-[acp] methyl ester + NADPH + H+ <=> Glutaryl-[acp] methyl ester + NADP+ (R10118, EC 1.3.1.10). Catalysed by enoyl-[acyl-carrier protein] reductase I: BJAB0715_00554.
(6) Glutaryl-[acp] methyl ester => 3-Ketopimeloyl-[acp] methyl ester. Glutaryl-[acp] methyl ester + Malonyl-[acyl-carrier protein] <=> 3-Ketopimeloyl-[acp] methyl ester + CO2 + Acyl-carrier protein (R10119, EC 2.3.1.41). Catalysed by 3-oxoacyl-[acyl-carrier-protein] synthase I: BJAB0715_00850.
(7) 3-Ketopimeloyl-[acp] methyl ester => 3-Hydroxypimeloyl-[acp] methyl ester. 3-Ketopimeloyl-[acp] methyl ester + NADPH + H+ <=> 3-Hydroxypimeloyl-[acp] methyl ester + NADP+ (R10120, EC 1.1.1.100). Catalysed by 3-oxoacyl-[acyl-carrier protein] reductase: BJAB0715_00810, BJAB0715_01632, BJAB0715_02116, BJAB0715_02312.
(8) 3-Hydroxypimeloyl-[acp] methyl ester => Enoylpimeloyl-[acp] methyl ester. 3-Hydroxypimeloyl-[acp] methyl ester <=> Enoylpimeloyl-[acp] methyl ester + H2O (R10121, EC 4.2.1.59). Catalysed by 3-hydroxyacyl-[acyl-carrier-protein] dehydratase: BJAB0715_02236.
(9) Enoylpimeloyl-[acp] methyl ester => Pimeloyl-[acyl-carrier protein] methyl ester. Enoylpimeloyl-[acp] methyl ester + NADPH + H+ <=> Pimeloyl-[acyl-carrier protein] methyl ester + NADP+ (R10122, EC 1.3.1.10). Catalysed by enoyl-[acyl-carrier protein] reductase I: BJAB0715_00554.
(10) Pimeloyl-[acyl-carrier protein] methyl ester => Pimeloyl-[acyl-carrier protein]. Pimeloyl-[acyl-carrier protein] methyl ester + H2O <=> Pimeloyl-[acyl-carrier protein] + Methanol (R09725, EC 3.1.1.85). Catalysed by pimeloyl-[acyl-carrier protein] methyl ester esterase: BJAB0715_00797.

[Biotin biosynthesis, pimeloyl-ACP/CoA => biotin (module M00123, complete in this genome)]
(1) Pimeloyl-[acyl-carrier protein] => 8-Amino-7-oxononanoate. Pimeloyl-[acyl-carrier protein] + L-Alanine <=> 8-Amino-7-oxononanoate + Acyl-carrier protein + CO2 (R10124, EC 2.3.1.47). Catalysed by 8-amino-7-oxononanoate synthase: BJAB0715_00799.
(2) New starting compound: Pimeloyl-CoA => 8-Amino-7-oxononanoate. Pimeloyl-CoA + L-Alanine <=> 8-Amino-7-oxononanoate + CoA + CO2 (R03210, EC 2.3.1.47). Catalysed by 8-amino-7-oxononanoate synthase: BJAB0715_00799.
(3) 8-Amino-7-oxononanoate => 7,8-Diaminononanoate. S-Adenosyl-L-methionine + 8-Amino-7-oxononanoate <=> S-Adenosyl-4-methylthio-2-oxobutanoate + 7,8-Diaminononanoate (R03231, EC 2.6.1.62). Catalysed by adenosylmethionine---8-amino-7-oxononanoate aminotransferase: BJAB0715_00798.
(4) 7,8-Diaminononanoate => Dethiobiotin. ATP + 7,8-Diaminononanoate + CO2 <=> ADP + Orthophosphate + Dethiobiotin (R03182, EC 6.3.3.3). Catalysed by dethiobiotin synthetase: BJAB0715_00801.
(5) Dethiobiotin => Biotin. Dethiobiotin + Sulfur donor + 2 S-Adenosyl-L-methionine + 2 e- + 2 H+ <=> Biotin + 2 L-Methionine + 2 5'-Deoxyadenosine (R01078, EC 2.8.1.6). Catalysed by biotin synthase: BJAB0715_01737.

[Further reactions]
  8-Amino-7-(carboxyamino)nonanoate => Dethiobiotin. 8-Amino-7-(carboxyamino)nonanoate + ATP <=> Dethiobiotin + ADP + Orthophosphate (R12934, EC 6.3.3.3). Catalysed by dethiobiotin synthetase: BJAB0715_00801.
  Biotin => Biotinyl-5'-AMP. ATP + Biotin <=> Diphosphate + Biotinyl-5'-AMP (R01074, EC 6.3.4.15). Catalysed by BirA family transcriptional regulator, biotin operon repressor / biotin---[acetyl-CoA-carboxylase] ligase: BJAB0715_00787.
  Biotinyl-5'-AMP => Holo-[carboxylase]. Biotinyl-5'-AMP + Apo-[carboxylase] <=> AMP + Holo-[carboxylase] (R05145, EC 6.3.4.15). Catalysed by BirA family transcriptional regulator, biotin operon repressor / biotin---[acetyl-CoA-carboxylase] ligase: BJAB0715_00787.

[Modules complete in this genome]
  Biotin biosynthesis, pimeloyl-ACP/CoA => biotin (M00123)
  Pimeloyl-ACP biosynthesis, BioC-BioH pathway, malonyl-ACP => pimeloyl-ACP (M00572)
